Membrane Lipid Metabolism in an organism or community that the file does not name
Subsystem of SRR9275155.asm1 (Gibbons-Lab/2021_microbiome_course_data), a genome-scale metabolic model of an organism or community that the file does not name. It holds 24 reactions and 10 genes.
The model file names no subsystems; reactions are grouped by the subsystem or pathway that their identifiers have in BiGG, VMH, KEGG or MetaCyc, so a group may be only a fragment of its pathway.

1. Acetyl-CoA carboxylase (ACCOAC), EC 6.4.1.2
   Acetyl-CoA + ATP + Bicarbonate -> ADP + H+ + Malonyl CoA + Phosphate  (cytosol)
   Genes: k141_177_1 or k141_21_2 or k141_44_15 or (k141_21_2 and k141_44_15) or (k141_21_2 and k141_73_15) or (k141_177_1 and k141_21_2 and k141_73_15)

2. Malonyl-CoA-ACP transacylase (MCOATA), EC 2.3.1.-, 2.3.1.0, 2.3.1.39, 2.3.1.85, 2.3.1.86
   Acyl carrier protein + Malonyl CoA <-> Coenzyme A + Malonyl-[acyl-carrier protein]  (cytosol)
   Genes: k141_155_79 or (k141_155_79 and k141_19_22)

3. Acyl-CoA dehydrogenase (hexanoyl-CoA) (ACOAD2f), EC 1.3.99.3
   Flavin adenine dinucleotide oxidized + Hexanoyl-CoA (n-C6:0CoA) <-> Flavin adenine dinucleotide reduced + Trans-Hex-2-enoyl-CoA  (cytosol)
   Genes: k141_142_101

4. 3-hydroxyacyl-CoA dehydratase (3-hydroxyhexanoyl-CoA) (ECOAH2), EC 4.2.1.17, 4.2.1.74
   (S)-3-Hydroxyhexanoyl-CoA <-> H2O + Trans-Hex-2-enoyl-CoA  (cytosol)
   Genes: k141_123_68

5. Acyl-CoA dehydrogenase (octanoyl-CoA) (ACOAD3f), EC 1.3.3.6, 1.3.8.7, 1.3.8.8, 1.3.99.-, 1.3.99.3
   Flavin adenine dinucleotide oxidized + Octanoyl-CoA (n-C8:0CoA) <-> Flavin adenine dinucleotide reduced + Trans-Oct-2-enoyl-CoA  (cytosol)
   Genes: k141_142_101

6. 3-hydroxyacyl-CoA dehydratase (3-hydroxyoctanoyl-CoA) (ECOAH3), EC 4.2.1.17, 4.2.1.74
   (S)-3-Hydroxyoctanoyl-CoA <-> H2O + Trans-Oct-2-enoyl-CoA  (cytosol)
   Genes: k141_123_68

7. Acyl-CoA dehydrogenase (decanoyl-CoA) (ACOAD4f), EC 1.3.99.3
   Decanoyl-CoA (n-C10:0CoA) + Flavin adenine dinucleotide oxidized <-> Trans-Dec-2-enoyl-CoA + Flavin adenine dinucleotide reduced  (cytosol)
   Genes: k141_142_101

8. 3-hydroxyacyl-CoA dehydratase (3-hydroxydecanoyl-CoA) (ECOAH4), EC 4.2.1.17, 4.2.1.74
   (S)-3-Hydroxydecanoyl-CoA <-> Trans-Dec-2-enoyl-CoA + H2O  (cytosol)
   Genes: k141_123_68

9. Acyl-CoA dehydrogenase (dodecanoyl-CoA) (ACOAD5f), EC 1.3.3.6, 1.3.8.7, 1.3.8.8, 1.3.99.-, 1.3.99.3
   Dodecanoyl-CoA (n-C12:0CoA) + Flavin adenine dinucleotide oxidized <-> Trans-Dodec-2-enoyl-CoA + Flavin adenine dinucleotide reduced  (cytosol)
   Genes: k141_142_101

10. 3-hydroxyacyl-CoA dehydratase (3-hydroxydodecanoyl-CoA) (ECOAH5), EC 4.2.1.17, 4.2.1.74
   (S)-3-Hydroxydodecanoyl-CoA <-> Trans-Dodec-2-enoyl-CoA + H2O  (cytosol)
   Genes: k141_123_68

11. Acyl-CoA dehydrogenase (tetradecanoyl-CoA) (ACOAD6f), EC 1.3.3.6, 1.3.8.7, 1.3.8.8, 1.3.8.9, 1.3.99.-, 1.3.99.3
   Flavin adenine dinucleotide oxidized + Tetradecanoyl-CoA (n-C14:0CoA) <-> Flavin adenine dinucleotide reduced + Trans-Tetradec-2-enoyl-CoA  (cytosol)
   Genes: k141_142_101

12. 3-cis-2-trans-enoyl-CoA isomerase (CTECOAI6), EC 5.3.3.8
   Tetradecenoyl-CoA (n-C14:1CoA) <-> Trans-Tetradec-2-enoyl-CoA  (cytosol)
   Genes: k141_123_68

13. 3-hydroxyacyl-CoA dehydratase (3-hydroxytetradecanoyl-CoA) (ECOAH6), EC 4.2.1.17, 4.2.1.74
   (S)-3-Hydroxytetradecanoyl-CoA <-> H2O + Trans-Tetradec-2-enoyl-CoA  (cytosol)
   Genes: k141_123_68

14. Acyl-CoA dehydrogenase (hexadecanoyl-CoA) (ACOAD7f), EC 1.3.3.6, 1.3.8.7, 1.3.8.8, 1.3.8.9, 1.3.99.-, 1.3.99.3
   Flavin adenine dinucleotide oxidized + Palmitoyl-CoA (n-C16:0CoA) <-> Flavin adenine dinucleotide reduced + Trans-Hexadec-2-enoyl-CoA  (cytosol)
   Genes: k141_142_101

15. 3-cis-2-trans-enoyl-CoA isomerase (CTECOAI7), EC 5.3.3.8
   Hexadecenoyl-CoA (n-C16:1CoA) <-> Trans-Hexadec-2-enoyl-CoA  (cytosol)
   Genes: k141_123_68

16. 3-hydroxyacyl-CoA dehydratase (3-hydroxyhexadecanoyl-CoA) (ECOAH7), EC 4.2.1.17, 4.2.1.74
   (S)-3-Hydroxyhexadecanoyl-CoA <-> H2O + Trans-Hexadec-2-enoyl-CoA  (cytosol)
   Genes: k141_123_68

17. Acyl-CoA dehydrogenase (octadecanoyl-CoA) (ACOAD8f)
   Flavin adenine dinucleotide oxidized + Stearoyl-CoA (n-C18:0CoA) <-> Flavin adenine dinucleotide reduced + Trans-Octadec-2-enoyl-CoA  (cytosol)
   Genes: k141_142_101

18. 3-cis-2-trans-enoyl-CoA isomerase (CTECOAI8), EC 5.3.3.8
   Octadecenoyl-CoA (n-C18:1CoA) <-> Trans-Octadec-2-enoyl-CoA  (cytosol)
   Genes: k141_123_68

19. 3-hydroxyacyl-CoA dehydratase (3-hydroxyoctadecanoyl-CoA) (ECOAH8), EC 4.2.1.134, 4.2.1.17
   (S)-3-Hydroxyoctadecanoyl-CoA <-> H2O + Trans-Octadec-2-enoyl-CoA  (cytosol)
   Genes: k141_123_68

20. 3-hydroxyacyl-CoA dehydratase (3-hydroxybutanoyl-CoA) (ECOAH1), EC 4.2.1.150, 4.2.1.17, 4.2.1.55
   (S)-3-Hydroxybutanoyl-CoA <-> Crotonoyl-CoA + H2O  (cytosol)
   Genes: k141_123_68

21. Acyl-CoA dehydrogenase (butanoyl-CoA) (ACOAD1fr)
   Crotonoyl-CoA + Flavin adenine dinucleotide reduced -> Butanoyl-CoA + Flavin adenine dinucleotide oxidized  (cytosol)
   Genes: k141_142_101 or k141_142_98 or k141_142_99

22. Acetyl-CoA C-acyltransferase (butanoyl-CoA) (r) (ACACT2r), EC 2.3.1.16, 2.3.1.9
   Acetyl-CoA + Butanoyl-CoA <-> 3-Oxohexanoyl-CoA + Coenzyme A  (cytosol)

23. Acyl-CoA dehydrogenase (butanoyl-CoA) (ACOAD1f), EC 1.3.3.6, 1.3.8.1, 1.3.8.7, 1.3.99.-, 1.3.99.3
   Butanoyl-CoA + Flavin adenine dinucleotide oxidized -> Crotonoyl-CoA + Flavin adenine dinucleotide reduced  (cytosol)
   Genes: k141_142_101

24. 3-hydroxyacyl-CoA dehydratase (3-hydroxypentanoyl-CoA) (VECOAH)
   3-Hydroxypentoyl-CoA <-> H2O + Pent-2-enoyl-CoA  (cytosol)
   Genes: k141_123_68